AGORA2 Escherichia coli TW09098: Glycine, serine, alanine, and threonine metabolism
Organism: Escherichia coli TW09098
20 reactions and 23 genes.

1. aspartate kinase, irreversible (ASPKi)
   L-aspartate + ATP → 4-Phospho-L-aspartate + ADP  (cytosol)
   Genes: 1005519.3.158.peg or 1005519.3.4879.peg or 1005519.3.4962.peg

2. aspartate-semialdehyde dehydrogenase (ASAD), EC 1.2.1.11
   L-Aspartate 4-semialdehyde + Nicotinamide adenine dinucleotide phosphate + hydrogenphosphate ⇌ 4-Phospho-L-aspartate + proton + Nicotinamide adenine dinucleotide phosphate - reduced  (cytosol)
   Genes: 1005519.3.4247_2.peg

3. choline dehydrogenase (CHOLD), EC 1.1.1.-, 1.1.1.1
   Choline + Nicotinamide adenine dinucleotide → betaine aldehyde + proton + Nicotinamide adenine dinucleotide - reduced  (cytosol)
   Genes: ECTW09098_RS23245

4. betaine-aldehyde dehydrogenase (BETALDHx), EC 1.2.1.8
   betaine aldehyde + Water + Nicotinamide adenine dinucleotide → glycine betaine + 2 proton + Nicotinamide adenine dinucleotide - reduced  (cytosol)
   Genes: ECTW09098_RS23240

5. betaine-aldehyde dehydrogenase (BETALDHy), EC 1.2.1.8
   betaine aldehyde + Water + Nicotinamide adenine dinucleotide phosphate → glycine betaine + 2 proton + Nicotinamide adenine dinucleotide phosphate - reduced  (cytosol)
   Genes: ECTW09098_RS23240

6. homoserine dehydrogenase (NADH) (HSDx), EC 1.1.1.3
   L-homoserine + Nicotinamide adenine dinucleotide ⇌ L-Aspartate 4-semialdehyde + proton + Nicotinamide adenine dinucleotide - reduced  (cytosol)
   Genes: 1005519.3.158_1.peg or 1005519.3.4879_1.peg

7. homoserine dehydrogenase (NADPH) (HSDy), EC 1.1.1.3
   L-homoserine + Nicotinamide adenine dinucleotide phosphate ⇌ L-Aspartate 4-semialdehyde + proton + Nicotinamide adenine dinucleotide phosphate - reduced  (cytosol)
   Genes: 1005519.3.158.peg or 1005519.3.4879.peg

8. homoserine kinase (HSK), EC 2.7.1.39
   ATP + L-homoserine → ADP + proton + O-phosphonato-L-homoserine(2-)  (cytosol)
   Genes: 1005519.3.159_6.peg

9. Threonine Synthase (THRS), EC 4.2.3.1
   Water + O-phosphonato-L-homoserine(2-) → hydrogenphosphate + L-threonine  (cytosol)
   Genes: 1005519.3.160.peg

10. Threonine aldolase (THRAi)
   L-threonine → Acetaldehyde + Glycine  (cytosol)
   Genes: 1005519.3.1120.peg

11. glycine-cleavage complex (GCCa), EC 1.4.4.2
   Glycine + proton + Lipoylprotein → S-Aminomethyldihydrolipoylprotein + Carbon dioxide  (cytosol)
   Genes: ECTW09098_RS07905

12. glycine cleavage complex (GCCb), EC 2.1.2.10
   S-Aminomethyldihydrolipoylprotein + 5,6,7,8-Tetrahydrofolate → Dihydrolipolprotein + 5,10-Methylenetetrahydrofolate + Ammonium  (cytosol)
   Genes: ECTW09098_RS07895 and ECTW09098_RS07900

13. glycine-cleavage complex (GCCc), EC 1.8.1.4
   Dihydrolipolprotein + Nicotinamide adenine dinucleotide → proton + Lipoylprotein + Nicotinamide adenine dinucleotide - reduced  (cytosol)
   Genes: ECTW09098_RS24370 or (ECTW09098_RS07905 and ECTW09098_RS07900) or unknown genes and ECTW09098_RS07900)

14. Glycine Hydroxymethyltransferase, Reversible (GHMT2r), EC 2.1.2.1
   L-serine + 5,6,7,8-Tetrahydrofolate ⇌ Glycine + Water + 5,10-Methylenetetrahydrofolate  (cytosol)
   Genes: 1005519.3.3375.peg

15. glycine C-acetyltransferase (GLYAT), EC 2.3.1.29
   Acetyl-CoA + Glycine ⇌ L-2-amino-3-oxobutanoic acid + Coenzyme A  (cytosol)
   Genes: 1005519.3.4483_4.peg

16. L-threonine dehydrogenase (THRD), EC 1.1.1.103
   Nicotinamide adenine dinucleotide + L-threonine → L-2-amino-3-oxobutanoic acid + proton + Nicotinamide adenine dinucleotide - reduced  (cytosol)
   Genes: 1005519.3.4482.peg

17. L-Threonine Deaminase (THRD_L), EC 4.3.1.19
   L-threonine → 2-Oxobutanoate + Ammonium  (cytosol)
   Genes: 1005519.3.3952_2.peg or 1005519.3.4704_3.peg

18. Phosphoserine Transaminase (PSERT), EC 2.6.1.52
   3-phosphonatooxypyruvate(3-) + L-glutamate → 2-Oxoglutarate + O-Phospho-L-serine  (cytosol)
   Genes: 1005519.3.1157_2.peg

19. Phosphoserine Phosphatase (L-Serine) (PSP_L), EC 3.1.3.3
   Water + O-Phospho-L-serine → hydrogenphosphate + L-serine  (cytosol)
   Genes: 1005519.3.142_4.peg

20. d_Serine deaminase (SERD_D), EC 4.3.1.18
   D-serine → Ammonium + Pyruvate  (cytosol)
   Genes: ECTW09098_RS10375